One subsystem of reduced_model_WT_P2_Bio143 (LewisLabUCSD/iCHO3K), a genome-scale metabolic model of an organism or community that the file does not name: 6 reactions and 19 genes.

- 17 l-argininium(1+) + 16 l-aspartate(1-) + 801 atp c10h12n5o13p3 + 5 l-asparagine + 1068 h2o + 19 l-glutamine + 30 l-glutamate(1-) + 23 l-alanine + 10 l-proline + 4 l-methionine + 6 l-histidine + 16 l-serine + 11 glycine + 12 l-threonine + 41 l-leucine + 22 l-lysinium(1+) + 8 l-phenylalanine + 5 l-tryptophan + 7 l-tyrosine + 15 l-valine -> 801 phosphate + 801 adp c10h12n5o10p2 + apoa1 in the cytosol. Apo-Ai Protein Assembly, encoded by Bmp1 or Apoa1.
- 3 l-alanine + 3 glycine + l-asparagine + 348 h2o + 13 l-aspartate(1-) + 9 l-glutamate(1-) + l-argininium(1+) + 5 l-proline + 348 atp c10h12n5o13p3 + 3 l-glutamine + 3 l-serine + l-threonine + l-cysteine + 5 l-methionine + 3 l-phenylalanine + 4 l-tyrosine + 8 l-isoleucine + 10 l-leucine + 7 l-lysinium(1+) + 6 l-valine + l-histidine -> 261 adp c10h12n5o10p2 + 261 phosphate + 87 amp c10h12n5o7p + 87 diphosphate + mitoapo-acp in the mitochondrion. Acp Protein Assembly, encoded by Ndufab1.
- 27 l-argininium(1+) + 45 l-aspartate(1-) + 2792 atp c10h12n5o13p3 + 34 l-asparagine + 2792 h2o + 17 l-glutamine + 42 l-glutamate(1-) + 61 l-alanine + 32 l-proline + 10 l-methionine + 19 l-histidine + 41 l-serine + 52 glycine + 30 l-threonine + 40 l-cysteine + 15 l-isoleucine + 65 l-leucine + 58 l-lysinium(1+) + 28 l-phenylalanine + 8 l-tryptophan + 26 l-tyrosine + 48 l-valine -> 698 amp c10h12n5o7p + 698 diphosphate + 2094 phosphate + 2094 adp c10h12n5o10p2 + apotransferin in the cytosol. T9 Protein Assembly, encoded by Tfrc.
- 12 l-argininium(1+) + 26 l-aspartate(1-) + 1400 atp c10h12n5o13p3 + 12 l-asparagine + 1400 h2o + 14 l-glutamine + 15 l-glutamate(1-) + 22 l-alanine + 15 l-proline + 8 l-methionine + 9 l-histidine + 31 l-serine + 18 glycine + 25 l-threonine + 6 l-cysteine + 12 l-isoleucine + 39 l-leucine + 18 l-lysinium(1+) + 20 l-phenylalanine + 7 l-tryptophan + 13 l-tyrosine + 28 l-valine -> 350 amp c10h12n5o7p + 350 diphosphate + 1050 phosphate + 1050 adp c10h12n5o10p2 + primed glycogenin (glycogenin-8[1,4-glc]) in the cytosol. Glycogenin Protein Assembly, encoded by Gyg1.
- 0.0024 1-alkyl 2-acylglycerol 3-phosphocholine + 0.005 chsterol c + 0.19 Diacylglycerol + 0.0014 lysophosphatidylethanolamine + 0.0016 1-phosphatidyl-1d-myo-inositol(1-) + 0.0092 phosphatidylcholine + 0.0034 phosphatidylethanolamine + 0.0002 phosphatidylserine + 0.0004 sphingomyelin betaine + 0.34 cholesterol ester + 0.44 triacylglycerol-ld-pool + 0.0006 lysophosphatidylcholine + 0.005 r total 2 position + 0.0008 1-alkenyl 2-acylglycerol 3-phosphoethanolamine plasmalogen -> lipid-droplet in the cytosol. Lipid droplet formation, encoded by Plin3 or Fitm1 or Plin2 or Plin4 or Plin1 or Bscl2 or Cidea or Fitm2.
- lipid-droplet -> 0.0024 1-alkyl 2-acylglycerol 3-phosphocholine + 0.005 chsterol c + 0.19 Diacylglycerol + 0.0014 lysophosphatidylethanolamine + 0.0016 1-phosphatidyl-1d-myo-inositol(1-) + 0.0092 phosphatidylcholine + 0.0034 phosphatidylethanolamine + 0.0002 phosphatidylserine + 0.0004 sphingomyelin betaine + 0.34 cholesterol ester + 0.44 triacylglycerol-ld-pool + 0.0006 lysophosphatidylcholine + 0.005 r total 2 position + 0.0008 1-alkenyl 2-acylglycerol 3-phosphoethanolamine plasmalogen in the cytosol. Lipid droplet degradation, encoded by Prkaca or Prkacb or Fabp4 or Ppp1ca or Ppp1cc or Ppp1cb.

Genes: Bmp1, Apoa1, Plin3, Fitm1, Plin2, Plin4, Plin1, Bscl2, Cidea, Fitm2, Prkaca, Prkacb, Fabp4, Ppp1ca, Ppp1cc, Ppp1cb, Ndufab1, Tfrc, Gyg1

Subsystem: PROTEIN ASSEMBLY